A KEGG organism pathway
Organism: Terricaulis silvestris (Prokaryotes > Bacteria > Alphaproteobacteria > Terricaulis) (part 2 of 2)
Derived from the reference map by orthology, which does not show that the pathway is active here.

[Further reactions]
* 2-Oxoglutarate <=> Succinyl-CoA. 2-Oxoglutarate + CoA + NAD+ <=> Succinyl-CoA + CO2 + NADH + H+ (R08549, EC 1.2.1.105). Catalysed by 2-oxoglutarate dehydrogenase E1 component: sucA (DSM104635_03793); dihydrolipoyl dehydrogenase: lpd, lpd3; 2-oxoglutarate dehydrogenase E2 component (dihydrolipoamide succinyltransferase): sucB_1 (DSM104635_00662), sucB_2 (DSM104635_03791).
* L-Glutamate <=> L-Glutamyl-tRNA(Glu). tRNA(Glu) + L-Glutamate + ATP <=> L-Glutamyl-tRNA(Glu) + Diphosphate + AMP (R05578, EC 6.1.1.17). Catalysed by glutamyl-tRNA synthetase: gltX_1 (DSM104635_01695), gltX_2 (DSM104635_02041).
* (S)-4-Amino-5-oxopentanoate <=> 5-Aminolevulinate. 5-Aminolevulinate <=> (S)-4-Amino-5-oxopentanoate (R02272, EC 5.4.3.8). Catalysed by glutamate-1-semialdehyde 2,1-aminomutase: hemL (DSM104635_00880), hemL2 (DSM104635_03676).
* 5-Aminolevulinate <=> Porphobilinogen. 2 5-Aminolevulinate <=> Porphobilinogen + 2 H2O (R00036, EC 4.2.1.24). Catalysed by porphobilinogen synthase: hemB_2 (DSM104635_01746), hemB_3 (DSM104635_02146).
* Porphobilinogen <=> Hydroxymethylbilane. 4 Porphobilinogen + H2O <=> Hydroxymethylbilane + 4 Ammonia (R00084, EC 2.5.1.61). Catalysed by hydroxymethylbilane synthase: hemC (DSM104635_03720).
* Hydroxymethylbilane <=> Uroporphyrinogen III. Hydroxymethylbilane <=> Uroporphyrinogen III + H2O (R03165, EC 4.2.1.75). Catalysed by uroporphyrinogen-III synthase: DSM104635_03721.
* Uroporphyrinogen III <=> Precorrin 2. 2 S-Adenosyl-L-methionine + Uroporphyrinogen III <=> 2 S-Adenosyl-L-homocysteine + Precorrin 2 (R03194, EC 2.1.1.107). Catalysed by uroporphyrin-III C-methyltransferase: cysG (DSM104635_03090).
* 3-Phospho-D-glycerate <=> 3-Phosphonooxypyruvate. 3-Phospho-D-glycerate + NAD+ <=> 3-Phosphonooxypyruvate + NADH + H+ (R01513, EC 1.1.1.95). Catalysed by D-3-phosphoglycerate dehydrogenase / 2-oxoglutarate reductase: serA (DSM104635_01133), hprA_1 (DSM104635_01774).
* D-Ribose 5-phosphate <=> 5-Phospho-alpha-D-ribose 1-diphosphate. ATP + D-Ribose 5-phosphate <=> AMP + 5-Phospho-alpha-D-ribose 1-diphosphate (R01049, EC 2.7.6.1). Catalysed by ribose-phosphate pyrophosphokinase: prs (DSM104635_00988).
* D-Lysine <=> 6-Amino-2-oxohexanoate. D-Lysine + 2-Oxo acid <=> 6-Amino-2-oxohexanoate + D-Amino acid (R02851, EC 2.6.1.21). Catalysed by D-alanine transaminase: dat (DSM104635_01987).
* L-Serine <=> O-Acetyl-L-serine. L-Serine + Acetyl-CoA <=> O-Acetyl-L-serine + CoA (R00586, EC 2.3.1.30). Catalysed by serine O-acetyltransferase: cysE (DSM104635_01464).
* Hydrogen sulfide + O-Acetyl-L-serine <=> Acetate + L-Cysteine. O-Acetyl-L-serine + Hydrogen sulfide <=> L-Cysteine + Acetate (R00897, EC 2.5.1.47). Catalysed by cysteine synthase: cysK_1 (DSM104635_02756), cysK_2 (DSM104635_03086).
* L-Serine <=> 5,10-Methylenetetrahydromethanopterin. L-Serine + 5,6,7,8-Tetrahydromethanopterin <=> 5,10-Methylenetetrahydromethanopterin + Glycine + H2O (R09099, EC 2.1.2.1). Catalysed by glycine hydroxymethyltransferase: glyA1.
* 2-Phospho-D-glycerate <=> 3-Phospho-D-glycerate (R01518, EC 5.4.2.11). Catalysed by 2,3-bisphosphoglycerate-dependent phosphoglycerate mutase: gpmA (DSM104635_03357).
* alpha-D-Glucose 6-phosphate <=> beta-D-Fructose 6-phosphate (R02740, EC 5.3.1.9). Catalysed by glucose-6-phosphate isomerase: pgi.
* 4-Maleylacetoacetate <=> 4-Fumarylacetoacetate (R03181, EC 5.2.1.2). Catalysed by maleylacetoacetate isomerase: nagL_1 (DSM104635_00307).
* 3-Fumarylpyruvate <=> Fumarate + Pyruvate. 3-Fumarylpyruvate + H2O <=> Fumarate + Pyruvate (R01085, EC 3.7.1.20). Catalysed by fumarylpyruvate hydrolase: nagK (DSM104635_00263).
* 3,4-Dihydroxybenzoate <=> 3-Carboxy-cis,cis-muconate. 3,4-Dihydroxybenzoate + Oxygen <=> 3-Carboxy-cis,cis-muconate (R01631, EC 1.13.11.3). Catalysed by protocatechuate 3,4-dioxygenase, beta subunit: pcaH (DSM104635_00766).
* Formate <=> CO2. Formate + NAD+ <=> H+ + CO2 + NADH (R00519, EC 1.17.1.9). Catalysed by formate dehydrogenase: DSM104635_03610.
* 4-Hydroxybenzoate <=> 4-Hydroxybenzoyl-CoA. 4-Hydroxybenzoyl-CoA + H2O <=> 4-Hydroxybenzoate + CoA (R01301, EC 3.1.2.23). Catalysed by 4-hydroxybenzoyl-CoA thioesterase: DSM104635_00124.
* S-(Hydroxymethyl)glutathione <=> S-Formylglutathione. S-(Hydroxymethyl)glutathione + NAD+ <=> S-Formylglutathione + NADH + H+ (R06983, EC 1.1.1.284). Catalysed by S-(hydroxymethyl)glutathione dehydrogenase / alcohol dehydrogenase: flhA_2 (DSM104635_00509), flhA_3 (DSM104635_03612).
* S-Formylglutathione <=> Formate. S-Formylglutathione + H2O <=> Formate + Glutathione (R00527, EC 3.1.2.12). Catalysed by S-formylglutathione hydrolase: fghA (DSM104635_00261).
* Coenzyme F420 <=> Coenzyme F420-3. ATP + Coenzyme F420 + L-Glutamate <=> ADP + Coenzyme F420-3 + Orthophosphate (R09401, EC 6.3.2.32). Catalysed by gamma-F420-2:alpha-L-glutamate ligase: lysX (DSM104635_01004).
* 2-Dehydro-3-deoxy-D-gluconate <=> (4S)-4,6-Dihydroxy-2,5-dioxohexanoate. 2-Dehydro-3-deoxy-D-gluconate + NAD+ <=> (4S)-4,6-Dihydroxy-2,5-dioxohexanoate + NADH + H+ (R01542, EC 1.1.1.127). Catalysed by 2-dehydro-3-deoxy-D-gluconate 5-dehydrogenase: kduD_2 (DSM104635_03661).
* L-Aspartate 4-semialdehyde <=> (2S,4S)-4-Hydroxy-2,3,4,5-tetrahydrodipicolinate. L-Aspartate 4-semialdehyde + Pyruvate <=> (2S,4S)-4-Hydroxy-2,3,4,5-tetrahydrodipicolinate + H2O (R10147, EC 4.3.3.7). Catalysed by 4-hydroxy-tetrahydrodipicolinate synthase: dapA_2 (DSM104635_02176).
* Pimeloyl-CoA <=> 6-Carboxyhex-2-enoyl-CoA. Pimeloyl-CoA + NAD+ <=> 6-Carboxyhex-2-enoyl-CoA + NADH + H+ (R05311, EC 1.3.1.62). Catalysed by pimeloyl-CoA dehydrogenase large subunit: acdA_7 (DSM104635_01489); pimeloyl-CoA dehydrogenase small subunit: acdA_8 (DSM104635_01491).
* 3-Hydroxypimeloyl-CoA <=> 3-Oxopimeloyl-CoA. 3-Hydroxypimeloyl-CoA + NAD+ <=> 3-Oxopimeloyl-CoA + NADH + H+ (R05305, EC 1.1.1.35). Catalysed by 3-hydroxyacyl-CoA dehydrogenase / enoyl-CoA hydratase / 3-hydroxybutyryl-CoA epimerase: fadJ_1; 3-hydroxyacyl-CoA dehydrogenase: fadJ_2.
* 3-Oxopimeloyl-CoA <=> Glutaryl-CoA. 3-Oxopimeloyl-CoA + CoA <=> Glutaryl-CoA + Acetyl-CoA (R05586, EC 2.3.1.16). Catalysed by acetyl-CoA acyltransferase: fadA_3, fadA_5, fadA_4.
* 5-Hydroxyisourate <=> 5-Hydroxy-2-oxo-4-ureido-2,5-dihydro-1H-imidazole-5-carboxylate. 5-Hydroxyisourate + H2O <=> 5-Hydroxy-2-oxo-4-ureido-2,5-dihydro-1H-imidazole-5-carboxylate (R06601, EC 3.5.2.17). Catalysed by 5-hydroxyisourate hydrolase: DSM104635_01169.
* Ammonia <=> L-Glutamine. ATP + L-Glutamate + Ammonia <=> ADP + Orthophosphate + L-Glutamine (R00253, EC 6.3.1.2). Catalysed by glutamine synthetase: glnA (DSM104635_01946), puuA_1 (DSM104635_03666), puuA_2 (DSM104635_03675).
* Acrylic acid <=> Acrylamide. Acrylic acid + Ammonia <=> Acrylamide + H2O (R05551, EC 3.5.1.4). Catalysed by amidase: nylA_1 (DSM104635_01180), gatA_2 (DSM104635_02568), nylA_2 (DSM104635_02579).
* 3'-Phosphoadenylyl sulfate <=> Adenylyl sulfate. 3'-Phosphoadenylyl sulfate + H2O <=> Adenylyl sulfate + Orthophosphate (R00508, EC 3.1.3.7). Catalysed by 3'(2'), 5'-bisphosphate nucleotidase: cysQ_1 (DSM104635_00846), cysQ_2 (DSM104635_03003).
* O-Succinyl-L-homoserine + Hydrogen sulfide <=> L-Homocysteine + Succinate (R01288, EC 2.5.1.48). Catalysed by cystathionine gamma-synthase: metB (DSM104635_02949).
* Anthranilate <=> Anthraniloyl-CoA. ATP + Anthranilate + CoA <=> AMP + Diphosphate + Anthraniloyl-CoA (R00982, EC 6.2.1.32). Catalysed by 2-aminobenzoate-CoA ligase: bclA (DSM104635_00125).
* Anthraniloyl-CoA <=> 2-Amino-5-oxocyclohex-1-enecarbonyl-CoA. Anthraniloyl-CoA + Oxygen + 2 NADH + 2 H+ <=> 2-Amino-5-oxocyclohex-1-enecarbonyl-CoA + H2O + 2 NAD+ (R03998, EC 1.14.13.40). Catalysed by anthraniloyl-CoA monooxygenase: namA_1 (DSM104635_00129).
* Anthraniloyl-CoA <=> 2-Amino-5-oxocyclohex-1-enecarbonyl-CoA. Anthraniloyl-CoA + Oxygen + 2 NADPH + 2 H+ <=> 2-Amino-5-oxocyclohex-1-enecarbonyl-CoA + H2O + 2 NADP+ (R03999, EC 1.14.13.40). Catalysed by anthraniloyl-CoA monooxygenase: namA_1.
* Thiosulfate <=> Sulfite. Thiosulfate + Cyanide ion <=> Sulfite + Thiocyanate (R01931, EC 2.8.1.1). Catalysed by thiosulfate/3-mercaptopyruvate sulfurtransferase: sseA (DSM104635_01961).
* D-Glucose 1-phosphate <=> UDP-glucose. UTP + D-Glucose 1-phosphate <=> Diphosphate + UDP-glucose (R00289, EC 2.7.7.9). Catalysed by UTP--glucose-1-phosphate uridylyltransferase: gtaB (DSM104635_03434).
* UDP-glucose <=> UDP-glucuronate. UDP-glucose + H2O + 2 NAD+ <=> UDP-glucuronate + 2 NADH + 2 H+ (R00286, EC 1.1.1.22). Catalysed by UDPglucose 6-dehydrogenase: tuaD (DSM104635_03360).
* O-Phospho-L-serine <=> L-Serine. O-Phospho-L-serine + H2O <=> L-Serine + Orthophosphate (R00582, EC 3.1.3.3). Catalysed by phosphoserine phosphatase: serB (DSM104635_02747).
* Ethanol <=> Acetaldehyde. Ethanol + NADP+ <=> Acetaldehyde + NADPH + H+ (R00746, EC 1.1.1.2). Catalysed by alcohol dehydrogenase (NADP+): adhC2 (DSM104635_03178).
* Ethanol <=> Acetaldehyde. Ethanol + NAD+ <=> Acetaldehyde + NADH + H+ (R00754, EC 1.1.1.1). Catalysed by S-(hydroxymethyl)glutathione dehydrogenase / alcohol dehydrogenase: flhA_2, flhA_3; alcohol dehydrogenase, propanol-preferring: DSM104635_01453.
* D-Fructose 1-phosphate <=> Glycerone phosphate. D-Fructose 1-phosphate <=> Glycerone phosphate + D-Glyceraldehyde (R02568, EC 4.1.2.13). Catalysed by fructose-bisphosphate aldolase, class I: DSM104635_00727.
* D-Glucono-1,5-lactone <=> D-Gluconic acid. D-Glucono-1,5-lactone + H2O <=> D-Gluconic acid (R01519, EC 3.1.1.17). Catalysed by gluconolactonase: gnl_1 (DSM104635_01762), gnl_2 (DSM104635_02760).
* D-Glucose 1-phosphate <=> alpha-D-Glucose 6-phosphate (R00959, EC 5.4.2.2). Catalysed by phosphomannomutase / phosphoglucomutase: algC (DSM104635_03359).
* Butanoyl-CoA <=> Crotonoyl-CoA. Butanoyl-CoA + FAD <=> FADH2 + Crotonoyl-CoA (R01175, EC 1.3.8.1). Catalysed by butyryl-CoA dehydrogenase: mmgC_1 (DSM104635_00572).
* myo-Inositol <=> 2,4,6/3,5-Pentahydroxycyclohexanone. myo-Inositol + NAD+ <=> 2,4,6/3,5-Pentahydroxycyclohexanone + NADH + H+ (R01183, EC 1.1.1.18). Catalysed by myo-inositol 2-dehydrogenase / D-chiro-inositol 1-dehydrogenase: idhA_1 (DSM104635_00348), idhA_2 (DSM104635_00349).
* 2,4,6/3,5-Pentahydroxycyclohexanone <=> 3D-3,5/4-Trihydroxycyclohexane-1,2-dione. 2,4,6/3,5-Pentahydroxycyclohexanone <=> 3D-3,5/4-Trihydroxycyclohexane-1,2-dione + H2O (R02782, EC 4.2.1.44). Catalysed by inosose dehydratase: iolE (DSM104635_00353).
* 3D-3,5/4-Trihydroxycyclohexane-1,2-dione <=> 5-Deoxy-D-glucuronate. 3D-3,5/4-Trihydroxycyclohexane-1,2-dione + H2O <=> 5-Deoxy-D-glucuronate (R08603, EC 3.7.1.22). Catalysed by 3D-(3,5/4)-trihydroxycyclohexane-1,2-dione acylhydrolase (decyclizing): iolD (DSM104635_00352).
* 5-Deoxy-D-glucuronate <=> 2-Deoxy-5-keto-D-gluconic acid (R08503, EC 5.3.1.30). Catalysed by 5-deoxy-glucuronate isomerase: iolB (DSM104635_00354).
* 2-Deoxy-5-keto-D-gluconic acid <=> 2-Deoxy-5-keto-D-gluconic acid 6-phosphate. 2-Deoxy-5-keto-D-gluconic acid + ATP <=> 2-Deoxy-5-keto-D-gluconic acid 6-phosphate + ADP (R05661, EC 2.7.1.92). Catalysed by 5-dehydro-2-deoxygluconokinase: iolC_1 (DSM104635_00351).
* Pyridoxine <=> Pyridoxal. Pyridoxine + NADP+ <=> Pyridoxal + NADPH + H+ (R01708, EC 1.1.1.65). Catalysed by pyridoxine 4-dehydrogenase: ydbC_1 (DSM104635_00533), ydbC_2 (DSM104635_02500).
* Pyridoxamine <=> Pyridoxal. Pyridoxamine + H2O + Oxygen <=> Pyridoxal + Ammonia + Hydrogen peroxide (R01710, EC 1.4.3.5). Catalysed by pyridoxamine 5'-phosphate oxidase: pdxH (DSM104635_02565).
* Pyridoxine <=> Pyridoxal. Pyridoxine + Oxygen <=> Pyridoxal + Hydrogen peroxide (R01711, EC 1.4.3.5). Catalysed by pyridoxamine 5'-phosphate oxidase: pdxH.
* L-Homoserine <=> O-Phospho-L-homoserine. ATP + L-Homoserine <=> ADP + O-Phospho-L-homoserine (R01771, EC 2.7.1.39). Catalysed by homoserine kinase: thrB (DSM104635_02947).
* O-Phospho-L-homoserine <=> L-Threonine. O-Phospho-L-homoserine + H2O <=> L-Threonine + Orthophosphate (R01466, EC 4.2.3.1). Catalysed by threonine synthase: thrC (DSM104635_02946).
* L-Threonine <=> Glycine. L-Threonine <=> Glycine + Acetaldehyde (R00751, EC 4.1.2.48). Catalysed by threonine aldolase: ltaE (DSM104635_02941).
* L-Homoserine <=> L-Aspartate 4-semialdehyde. L-Homoserine + NAD+ <=> L-Aspartate 4-semialdehyde + NADH + H+ (R01773, EC 1.1.1.3). Catalysed by bifunctional aspartokinase / homoserine dehydrogenase 1: thrA.
* L-Homoserine <=> L-Aspartate 4-semialdehyde. L-Homoserine + NADP+ <=> L-Aspartate 4-semialdehyde + NADPH + H+ (R01775, EC 1.1.1.3). Catalysed by bifunctional aspartokinase / homoserine dehydrogenase 1: thrA.
* L-Homoserine <=> O-Succinyl-L-homoserine. Succinyl-CoA + L-Homoserine <=> CoA + O-Succinyl-L-homoserine (R01777, EC 2.3.1.46). Catalysed by homoserine O-acetyltransferase/O-succinyltransferase: metX_1 (DSM104635_02911), metX_2 (DSM104635_02950).
* 3-[(3aS,4S,7aS)-7a-Methyl-1,5-dioxo-octahydro-1H-inden-4-yl]propanoate <=> 3-[(3aS,4S,7aS)-7a-Methyl-1,5-dioxo-octahydro-1H-inden-4-yl]propanoyl-CoA. ATP + 3-[(3aS,4S,7aS)-7a-Methyl-1,5-dioxo-octahydro-1H-inden-4-yl]propanoate + CoA <=> AMP + Diphosphate + 3-[(3aS,4S,7aS)-7a-Methyl-1,5-dioxo-octahydro-1H-inden-4-yl]propanoyl-CoA (R10769, EC 6.2.1.41). Catalysed by HIP---CoA ligase: lcfB_4 (DSM104635_02997).
* L-Rhamnose <=> L-Rhamnulose (R02437, EC 5.3.1.14). Catalysed by L-rhamnose isomerase / sugar isomerase: DSM104635_01751.
* 2-Dehydro-3-deoxy-L-rhamnonate <=> 2,4-Diketo-3-deoxy-L-fuconate. 2-Dehydro-3-deoxy-L-rhamnonate + NAD+ <=> 2,4-Diketo-3-deoxy-L-fuconate + NADH + H+ (R11339, EC 1.1.1.401). Catalysed by 2-dehydro-3-deoxy-L-rhamnonate dehydrogenase (NAD+): fabG_4 (DSM104635_01778).
* epsilon-Caprolactone <=> 6-Hydroxyhexanoic acid. epsilon-Caprolactone + H2O <=> 6-Hydroxyhexanoic acid (R03751, EC 3.1.1.17). Catalysed by gluconolactonase: gnl_1, gnl_2.
* N-Succinyl-LL-2,6-diaminoheptanedioate <=> LL-2,6-Diaminoheptanedioate. N-Succinyl-LL-2,6-diaminoheptanedioate + H2O <=> Succinate + LL-2,6-Diaminoheptanedioate (R02734, EC 3.5.1.18). Catalysed by succinyl-diaminopimelate desuccinylase: dapE_2 (DSM104635_01249).
* LL-2,6-Diaminoheptanedioate <=> meso-2,6-Diaminoheptanedioate (R02735, EC 5.1.1.7). Catalysed by diaminopimelate epimerase: dapF (DSM104635_02198).
* meso-2,6-Diaminoheptanedioate <=> L-Lysine. meso-2,6-Diaminoheptanedioate <=> L-Lysine + CO2 (R00451, EC 4.1.1.20). Catalysed by diaminopimelate decarboxylase: lysA (DSM104635_02899).
* 2-Carboxy-2,5-dihydro-5-oxofuran-2-acetate <=> 2-Oxo-2,3-dihydrofuran-5-acetate. 2-Carboxy-2,5-dihydro-5-oxofuran-2-acetate <=> 2-Oxo-2,3-dihydrofuran-5-acetate + CO2 (R03470, EC 4.1.1.44). Catalysed by 4-carboxymuconolactone decarboxylase: DSM104635_03213.
* 3-Hydroxy-3-(4-methylpent-3-en-1-yl)glutaryl-CoA <=> 7-Methyl-3-oxo-6-octenoyl-CoA. 3-Hydroxy-3-(4-methylpent-3-en-1-yl)glutaryl-CoA <=> 7-Methyl-3-oxo-6-octenoyl-CoA + Acetate (R08090, EC 4.1.3.4). Catalysed by hydroxymethylglutaryl-CoA lyase: yngG_1 (DSM104635_00601), yngG_2 (DSM104635_01455).
* 7-Methyl-3-oxo-6-octenoyl-CoA <=> 5-Methylhex-4-enoyl-CoA + Acetyl-CoA. 7-Methyl-3-oxo-6-octenoyl-CoA + CoA <=> 5-Methylhex-4-enoyl-CoA + Acetyl-CoA (R08091, EC 2.3.1.16). Catalysed by acetyl-CoA acyltransferase: fadA_3, fadA_5, fadA_4.
* (2E)-5-Methylhexa-2,4-dienoyl-CoA <=> 3-Hydroxy-5-methylhex-4-enoyl-CoA. (2E)-5-Methylhexa-2,4-dienoyl-CoA + H2O <=> 3-Hydroxy-5-methylhex-4-enoyl-CoA (R08093, EC 4.2.1.17). Catalysed by 3-hydroxyacyl-CoA dehydrogenase / enoyl-CoA hydratase / 3-hydroxybutyryl-CoA epimerase: fadJ_1.
* 3-Hydroxy-5-methylhex-4-enoyl-CoA <=> 5-Methyl-3-oxo-4-hexenoyl-CoA. 3-Hydroxy-5-methylhex-4-enoyl-CoA + NAD+ <=> 5-Methyl-3-oxo-4-hexenoyl-CoA + NADH + H+ (R08094, EC 1.1.1.35). Catalysed by 3-hydroxyacyl-CoA dehydrogenase / enoyl-CoA hydratase / 3-hydroxybutyryl-CoA epimerase: fadJ_1.
* 5-Methyl-3-oxo-4-hexenoyl-CoA <=> 3-Methylcrotonyl-CoA. 5-Methyl-3-oxo-4-hexenoyl-CoA + CoA <=> 3-Methylcrotonyl-CoA + Acetyl-CoA (R08095, EC 2.3.1.16). Catalysed by acetyl-CoA acyltransferase: fadA_3, fadA_5, fadA_4.
* O-Phospho-L-serine <=> 3-Phosphonooxypyruvate. O-Phospho-L-serine + 2-Oxoglutarate <=> 3-Phosphonooxypyruvate + L-Glutamate (R04173, EC 2.6.1.52). Catalysed by phosphoserine aminotransferase: serC (DSM104635_01131).
* 2,3,4,5-Tetrahydrodipicolinate <=> (2S,4S)-4-Hydroxy-2,3,4,5-tetrahydrodipicolinate. 2,3,4,5-Tetrahydrodipicolinate + NAD+ + H2O <=> (2S,4S)-4-Hydroxy-2,3,4,5-tetrahydrodipicolinate + NADH + H+ (R04198, EC 1.17.1.8). Catalysed by 4-hydroxy-tetrahydrodipicolinate reductase: dapB (DSM104635_03866).
* 2,3,4,5-Tetrahydrodipicolinate <=> (2S,4S)-4-Hydroxy-2,3,4,5-tetrahydrodipicolinate. 2,3,4,5-Tetrahydrodipicolinate + NADP+ + H2O <=> (2S,4S)-4-Hydroxy-2,3,4,5-tetrahydrodipicolinate + NADPH + H+ (R04199, EC 1.17.1.8). Catalysed by 4-hydroxy-tetrahydrodipicolinate reductase: dapB.
* Protoanemonin <=> cis-Acetylacrylate. Protoanemonin + H2O <=> cis-Acetylacrylate (R05510, EC 3.1.1.45). Catalysed by carboxymethylenebutenolidase: clcD_1 (DSM104635_00974), clcD_2 (DSM104635_03859), clcD_3 (DSM104635_03891).
* 2,3,4,5-Tetrahydrodipicolinate <=> N-Succinyl-2-L-amino-6-oxoheptanedioate. Succinyl-CoA + 2,3,4,5-Tetrahydrodipicolinate + H2O <=> CoA + N-Succinyl-2-L-amino-6-oxoheptanedioate (R04365, EC 2.3.1.117). Catalysed by 2,3,4,5-tetrahydropyridine-2,6-dicarboxylate N-succinyltransferase: dapD (DSM104635_01252).
* N-Succinyl-LL-2,6-diaminoheptanedioate <=> N-Succinyl-2-L-amino-6-oxoheptanedioate. N-Succinyl-LL-2,6-diaminoheptanedioate + 2-Oxoglutarate <=> N-Succinyl-2-L-amino-6-oxoheptanedioate + L-Glutamate (R04475, EC 2.6.1.17). Catalysed by acetylornithine/N-succinyldiaminopimelate aminotransferase: argD (DSM104635_02969); N-succinyldiaminopimelate aminotransferase: ybdL (DSM104635_03899).
* cis-4-Carboxymethylenebut-2-en-4-olide <=> 2-Maleylacetate. cis-4-Carboxymethylenebut-2-en-4-olide + H2O <=> 2-Maleylacetate (R03893, EC 3.1.1.45). Catalysed by carboxymethylenebutenolidase: clcD_1, clcD_2, clcD_3.
* 1,2-Dichloroethane <=> 2-Chloroethanol. 1,2-Dichloroethane + H2O <=> 2-Chloroethanol + Hydrochloric acid (R05284, EC 3.8.1.5). Catalysed by haloalkane dehalogenase: dhmA (DSM104635_01627).
* Chloroacetaldehyde <=> Chloroacetic acid. Chloroacetaldehyde + NAD+ + H2O <=> Chloroacetic acid + NADH + H+ (R05286, EC 1.2.1.3). Catalysed by aldehyde dehydrogenase (NAD+): geoB, ald_2.
* trans-1,3-Dichloropropene <=> trans-3-Chloro-2-propene-1-ol. trans-1,3-Dichloropropene + H2O <=> trans-3-Chloro-2-propene-1-ol + Hydrochloric acid (R05367, EC 3.8.1.5). Catalysed by haloalkane dehalogenase: dhmA.
* trans-3-Chloro-2-propene-1-ol <=> trans-3-Chloroallyl aldehyde. trans-3-Chloro-2-propene-1-ol + NAD+ <=> trans-3-Chloroallyl aldehyde + NADH + H+ (R05233, EC 1.1.1.1). Catalysed by S-(hydroxymethyl)glutathione dehydrogenase / alcohol dehydrogenase: flhA_2, flhA_3; alcohol dehydrogenase, propanol-preferring: DSM104635_01453.
* trans-3-Chloroallyl aldehyde <=> trans-3-Chloroacrylic acid. trans-3-Chloroallyl aldehyde + H2O <=> trans-3-Chloroacrylic acid + 2 H+ (R05237, EC 1.2.1.3). Catalysed by aldehyde dehydrogenase (NAD+): geoB, ald_2.
* cis-1,3-Dichloropropene <=> cis-3-Chloro-2-propene-1-ol. cis-1,3-Dichloropropene + H2O <=> cis-3-Chloro-2-propene-1-ol + Hydrochloric acid (R05368, EC 3.8.1.5). Catalysed by haloalkane dehalogenase: dhmA.
* cis-3-Chloro-2-propene-1-ol <=> cis-3-Chloroallyl aldehyde. cis-3-Chloro-2-propene-1-ol + NAD+ <=> cis-3-Chloroallyl aldehyde + NADH + H+ (R05234, EC 1.1.1.1). Catalysed by S-(hydroxymethyl)glutathione dehydrogenase / alcohol dehydrogenase: flhA_2, flhA_3; alcohol dehydrogenase, propanol-preferring: DSM104635_01453.
* cis-3-Chloroallyl aldehyde <=> cis-3-Chloroacrylic acid. cis-3-Chloroallyl aldehyde + H2O <=> cis-3-Chloroacrylic acid + 2 H+ (R05238, EC 1.2.1.3). Catalysed by aldehyde dehydrogenase (NAD+): geoB, ald_2.
* 1,3,4,6-Tetrachloro-1,4-cyclohexadiene <=> 2,4,5-Trichloro-2,5-cyclohexadiene-1-ol. 1,3,4,6-Tetrachloro-1,4-cyclohexadiene + H2O <=> 2,4,5-Trichloro-2,5-cyclohexadiene-1-ol + Hydrochloric acid (R05369, EC 3.8.1.5). Catalysed by haloalkane dehalogenase: dhmA.
* 2,4,5-Trichloro-2,5-cyclohexadiene-1-ol <=> 2,5-Dichloro-2,5-cyclohexadiene-1,4-diol. 2,4,5-Trichloro-2,5-cyclohexadiene-1-ol + H2O <=> 2,5-Dichloro-2,5-cyclohexadiene-1,4-diol + Hydrochloric acid (R05370, EC 3.8.1.5). Catalysed by haloalkane dehalogenase: dhmA.
* Benzoylacetyl-CoA <=> Benzoyl-CoA. Benzoylacetyl-CoA + CoA <=> Benzoyl-CoA + Acetyl-CoA (R05506, EC 2.3.1.16). Catalysed by acetyl-CoA acyltransferase: fadA_3, fadA_5, fadA_4.
* Phenylpropanoate <=> cis-3-(Carboxy-ethyl)-3,5-cyclo-hexadiene-1,2-diol. Phenylpropanoate + Oxygen + NADH + H+ <=> cis-3-(Carboxy-ethyl)-3,5-cyclo-hexadiene-1,2-diol + NAD+ (R06782, EC 1.14.12.19). Catalysed by 3-phenylpropionate/trans-cinnamate dioxygenase ferredoxin reductase component: thcD.
* cis-2-Chloro-4-carboxymethylenebut-2-en-1,4-olide <=> 2-Chloromaleylacetate. cis-2-Chloro-4-carboxymethylenebut-2-en-1,4-olide + H2O <=> 2-Chloromaleylacetate (R05511, EC 3.1.1.45). Catalysed by carboxymethylenebutenolidase: clcD_1, clcD_2, clcD_3.
* trans-4-Carboxymethylenebut-2-en-4-olide <=> 2-Maleylacetate. trans-4-Carboxymethylenebut-2-en-4-olide + H2O <=> 2-Maleylacetate (R06838, EC 3.1.1.45). Catalysed by carboxymethylenebutenolidase: clcD_1, clcD_2, clcD_3.
* Ferulate <=> Feruloyl-CoA. Ferulate + CoA + ATP <=> Feruloyl-CoA + Products of ATP breakdown (R05744, EC 6.2.1.34). Catalysed by trans-feruloyl-CoA synthase: fadD (DSM104635_03082), DSM104635_03618.
* N-Cyclohexylformamide <=> Cyclohexyl isocyanide. N-Cyclohexylformamide <=> Cyclohexyl isocyanide + H2O (R05771, EC 4.2.1.103). Catalysed by cyclohexyl-isocyanide hydratase: inhA (DSM104635_02609).
* (R)-Limonene <=> Limonene-1,2-epoxide. (R)-Limonene + NADH + Oxygen + H+ <=> Limonene-1,2-epoxide + NAD+ + H2O (R06398, EC 1.14.13.107). Catalysed by limonene 1,2-monooxygenase: limB_1 (DSM104635_00473).
* Limonene-1,2-epoxide <=> Limonene-1,2-diol. Limonene-1,2-epoxide + H2O <=> Limonene-1,2-diol (R05784, EC 3.3.2.8). Catalysed by limonene-1,2-epoxide hydrolase: limA (DSM104635_00595).
* 2,5-Dichloro-carboxymethylenebut-2-en-4-olide <=> 2,5-Dichloro-4-oxohex-2-enedioate. 2,5-Dichloro-carboxymethylenebut-2-en-4-olide + H2O <=> 2,5-Dichloro-4-oxohex-2-enedioate (R06835, EC 3.1.1.45). Catalysed by carboxymethylenebutenolidase: clcD_1, clcD_2, clcD_3.
* 1-Hydroxymethylnaphthalene <=> 1-Naphthaldehyde. 1-Hydroxymethylnaphthalene + NAD+ <=> 1-Naphthaldehyde + NADH + H+ (R06917, EC 1.1.1.1). Catalysed by S-(hydroxymethyl)glutathione dehydrogenase / alcohol dehydrogenase: flhA_2, flhA_3; alcohol dehydrogenase, propanol-preferring: DSM104635_01453.
* (2-Naphthyl)methanol <=> 2-Naphthaldehyde. (2-Naphthyl)methanol + NAD+ <=> 2-Naphthaldehyde + NADH + H+ (R06927, EC 1.1.1.1). Catalysed by S-(hydroxymethyl)glutathione dehydrogenase / alcohol dehydrogenase: flhA_2, flhA_3; alcohol dehydrogenase, propanol-preferring: DSM104635_01453.
* 2-Phenylacetamide <=> Phenylacetic acid. 2-Phenylacetamide + H2O <=> Phenylacetic acid + Ammonia (R02540, EC 3.5.1.4). Catalysed by amidase: nylA_1, gatA_2, nylA_2.
* beta-1,2,3,4,5,6-Hexachlorocyclohexane <=> beta-2,3,4,5,6-Pentachlorocyclohexanol. beta-1,2,3,4,5,6-Hexachlorocyclohexane + H2O <=> beta-2,3,4,5,6-Pentachlorocyclohexanol + Hydrochloric acid (R07669, EC 3.8.1.5). Catalysed by haloalkane dehalogenase: dhmA.
* beta-2,3,4,5,6-Pentachlorocyclohexanol <=> beta-2,3,5,6-Tetrachloro-1,4-cyclohexanediol. beta-2,3,4,5,6-Pentachlorocyclohexanol + H2O <=> beta-2,3,5,6-Tetrachloro-1,4-cyclohexanediol + Hydrochloric acid (R07670, EC 3.8.1.5). Catalysed by haloalkane dehalogenase: dhmA.
* Thiobenzamide <=> Thiobenzamide S-oxide. Thiobenzamide + Oxygen + NADPH + H+ <=> Thiobenzamide S-oxide + NADP+ + H2O (R07836, EC 1.14.13.-). Catalysed by monooxygenase: ethA (DSM104635_03500).
* Thiobenzamide S-oxide <=> Thiobenzamide S,S-dioxide. Thiobenzamide S-oxide + NADPH + H+ + Oxygen <=> Thiobenzamide S,S-dioxide + NADP+ + H2O (R07837, EC 1.14.13.-). Catalysed by monooxygenase: ethA.
* Benzamide <=> Benzoate. Benzamide + H2O <=> Benzoate + Ammonia (R05590, EC 3.5.1.4). Catalysed by amidase: nylA_1, gatA_2, nylA_2.
* Links (R)-(+)-Citronellal and Citronellate. (R)-(+)-Citronellal + NAD+ + H2O <=> Citronellate + NADH + H+ (R08087, EC 1.2.1.-). Catalysed by citronellol/citronellal dehydrogenase: ycdF_1 (DSM104635_01388).
* Links (S)-(-)-Citronellal and Citronellate. (S)-(-)-Citronellal + NAD+ + H2O <=> Citronellate + NADH + H+ (R08096, EC 1.2.1.-). Catalysed by citronellol/citronellal dehydrogenase: ycdF_1.
* 5-Fluoromuconolactone <=> 2-Maleylacetate. 5-Fluoromuconolactone + H2O <=> 2-Maleylacetate + Hydrofluoric acid (R08120, EC 3.1.1.45). Catalysed by carboxymethylenebutenolidase: clcD_1, clcD_2, clcD_3.
* 4-Fluoromuconolactone <=> 2-Maleylacetate. 4-Fluoromuconolactone + H2O <=> 2-Maleylacetate + Hydrofluoric acid (R08121, EC 3.1.1.45). Catalysed by carboxymethylenebutenolidase: clcD_1, clcD_2, clcD_3.
* 2,3,5-Trichlorodienelactone <=> 2,3,5-Trichloromaleylacetate. 2,3,5-Trichlorodienelactone + H2O <=> 2,3,5-Trichloromaleylacetate (R09136, EC 3.1.1.45). Catalysed by carboxymethylenebutenolidase: clcD_1, clcD_2, clcD_3.
* 3-Chloro-2-methyldienelactone <=> 3-Chloro-2-methylmaleylacetate. 3-Chloro-2-methyldienelactone + H2O <=> 3-Chloro-2-methylmaleylacetate (R09220, EC 3.1.1.45). Catalysed by carboxymethylenebutenolidase: clcD_1, clcD_2, clcD_3.
* 2-Chloro-5-methyl-cis-dienelactone <=> 2-Chloro-5-methylmaleylacetate. 2-Chloro-5-methyl-cis-dienelactone + H2O <=> 2-Chloro-5-methylmaleylacetate (R09222, EC 3.1.1.45). Catalysed by carboxymethylenebutenolidase: clcD_1, clcD_2, clcD_3.
* (S)-Limonene <=> (4S)-Limonene-1,2-epoxide. (S)-Limonene + NADH + H+ + Oxygen <=> (4S)-Limonene-1,2-epoxide + NAD+ + H2O (R09385, EC 1.14.13.107). Catalysed by limonene 1,2-monooxygenase: limB_1.
* (4S)-Limonene-1,2-epoxide <=> (1R,2R,4S)-Limonene-1,2-diol. (4S)-Limonene-1,2-epoxide + H2O <=> (1R,2R,4S)-Limonene-1,2-diol (R09387, EC 3.3.2.8). Catalysed by limonene-1,2-epoxide hydrolase: limA.
* (S)-Limonene <=> (4S)-Limonene-1,2-epoxide. (S)-Limonene + NADPH + Oxygen + H+ <=> (4S)-Limonene-1,2-epoxide + NADP+ + H2O (R09389, EC 1.14.13.107). Catalysed by limonene 1,2-monooxygenase: limB_1.
* (R)-Limonene <=> Limonene-1,2-epoxide. (R)-Limonene + NADPH + Oxygen + H+ <=> Limonene-1,2-epoxide + NADP+ + H2O (R09393, EC 1.14.13.107). Catalysed by limonene 1,2-monooxygenase: limB_1.
* D-erythro-3-Hydroxyaspartate <=> Glyoxylate + Glycine. D-erythro-3-Hydroxyaspartate <=> Glycine + Glyoxylate (R09718, EC 4.1.3.41). Catalysed by 3-hydroxy-D-aspartate aldolase: dhaa (DSM104635_01638).
* 1D-chiro-Inositol <=> 1-Keto-D-chiro-inositol. 1D-chiro-Inositol + NAD+ <=> 1-Keto-D-chiro-inositol + NADH + H+ (R09951, EC 1.1.1.369). Catalysed by myo-inositol 2-dehydrogenase / D-chiro-inositol 1-dehydrogenase: idhA_1, idhA_2.
* 5alpha-Androstane-3,17-dione <=> Androstenedione. 5alpha-Androstane-3,17-dione + Acceptor <=> Androstenedione + Reduced acceptor (R01834, EC 1.3.99.5). Catalysed by 3-oxo-5alpha-steroid 4-dehydrogenase: DSM104635_00611.
* Links beta-Citronellol and (R)-(+)-Citronellal. beta-Citronellol + NAD+ <=> (R)-(+)-Citronellal + NADH + H+ (R10125, EC 1.1.1.-). Catalysed by citronellol/citronellal dehydrogenase: ycdF_1.
* Links (-)-Citronellol and (S)-(-)-Citronellal. (-)-Citronellol + NAD+ <=> (S)-(-)-Citronellal + NADH + H+ (R10126, EC 1.1.1.-). Catalysed by citronellol/citronellal dehydrogenase: ycdF_1.
* Methanesulfonic acid <=> Sulfite. Methanesulfonic acid + Reduced FMN + Oxygen <=> FMN + Sulfite + H2O + Formaldehyde (R10206, EC 1.14.14.34, 1.14.14.5). Catalysed by FMN reductase: azo1_1 (DSM104635_00491), azo1_2 (DSM104635_00608).
* 3,24-Dioxocholest-4-en-26-oyl-CoA <=> 3-Oxochol-4-en-24-oyl-CoA. 3,24-Dioxocholest-4-en-26-oyl-CoA + CoA <=> 3-Oxochol-4-en-24-oyl-CoA + Propanoyl-CoA (R13467, EC 2.3.1.16). Catalysed by acetyl-CoA acyltransferase: fadA_3, fadA_5, fadA_4.
* 3,22-Dioxochol-4-en-24-oyl-CoA <=> 3-Oxopregnene-20-carboxyl-CoA. 3,22-Dioxochol-4-en-24-oyl-CoA + CoA <=> 3-Oxopregnene-20-carboxyl-CoA + Acetyl-CoA (R13471, EC 2.3.1.16). Catalysed by acetyl-CoA acyltransferase: fadA_3, fadA_5, fadA_4.
* 3-[(3aS,4S,5R,7aS)-5-Hydroxy-7a-methyl-1-oxooctahydro-1H-inden-4-yl]-3-oxopropanoyl-CoA <=> (3aS,4S,5R,7aS)-5-Hydroxy-7a-methyl-1-oxooctahydro-1H-indene-4-carboxyl-CoA + Acetyl-CoA. 3-[(3aS,4S,5R,7aS)-5-Hydroxy-7a-methyl-1-oxooctahydro-1H-inden-4-yl]-3-oxopropanoyl-CoA + CoA <=> (3aS,4S,5R,7aS)-5-Hydroxy-7a-methyl-1-oxooctahydro-1H-indene-4-carboxyl-CoA + Acetyl-CoA (R13479, EC 2.3.1.16). Catalysed by acetyl-CoA acyltransferase: fadA_3, fadA_5, fadA_4.
* 9-Carboxy-6-methyl-3,7-dioxononanoyl-CoA <=> 7-Carboxy-4-methyl-5-oxoheptanoyl-CoA. 9-Carboxy-6-methyl-3,7-dioxononanoyl-CoA + CoA <=> 7-Carboxy-4-methyl-5-oxoheptanoyl-CoA + Acetyl-CoA (R13483, EC 2.3.1.16). Catalysed by acetyl-CoA acyltransferase: fadA_3, fadA_5, fadA_4.

[Other genes on the map]
* frc_1 (DSM104635_00576): Formyl-coenzyme [K01796; EC 5.1.99.4]
* frc_2 (DSM104635_01968): Formyl-coenzyme [K01796; EC 5.1.99.4]
* DSM104635_00616: Ferredoxin VI [K04755]
* DSM104635_03518: Ferredoxin VI [K04755]

Name of this pathway: Microbial metabolism in diverse environments - Terricaulis silvestris
KEGG pathway tsv01120

[Modules complete in this genome]
* Pentose phosphate pathway, non-oxidative phase, fructose-6P => ribose-5P (M00007)
* Entner-Doudoroff pathway, glucose-6P => glyceraldehyde-3P + pyruvate (M00008)
* CAM (Crassulacean acid metabolism), dark (M00168)
* CAM (Crassulacean acid metabolism), light (M00169)

[Related pathways]
* Glycolysis / Gluconeogenesis; Citrate cycle (TCA cycle); Pentose phosphate pathway; Fructose and mannose metabolism; Ascorbate and aldarate metabolism; Purine metabolism; Glycine, serine and threonine metabolism; Lysine biosynthesis; Lysine degradation; Tyrosine metabolism; Phenylalanine metabolism; Chlorocyclohexane and chlorobenzene degradation; Benzoate degradation; Fluorobenzoate degradation; Inositol phosphate metabolism; Pyruvate metabolism; Dioxin degradation; Xylene degradation; Toluene degradation; Chloroalkane and chloroalkene degradation; Naphthalene degradation; Aminobenzoate degradation; Glyoxylate and dicarboxylate metabolism; Styrene degradation; Methane metabolism; Carbon fixation by Calvin cycle; Other carbon fixation pathways; Vitamin B6 metabolism; Nicotinate and nicotinamide metabolism; Limonene degradation; Pinene, camphor and geraniol degradation; Nitrogen metabolism; Sulfur metabolism; Caprolactam degradation; Steroid degradation
